Pathway: Phosphotransferase system (PTS) - Streptococcus salivarius 57.I
KEGG pathway stf02060
Organism: Streptococcus salivarius 57.I (Prokaryotes > Bacteria > Bacilli > Streptococcus)
The steps and any description are KEGG's general ones. This genome's genes are matched to them by orthology.
Class: Environmental Information Processing > Membrane transport

## Interactions and regulation (reference wiring, genes placed by orthology)
Key: -> activation, -| inhibition, => induced expression, =| repressed expression, --- binding, -+- dissociation, ..> indirect effect, -/- lost interaction, ... state change.
ptsI -> hpr (phosphorylation)
hpr -> scrA; scrA/Ssal_01653 [bglF]; treB; celB; the complex of manJ/manN + manI/manM + manH/manL; the complex of ulaA + ulaB (phosphorylation)
The complex of manJ/manN + manI/manM + manH/manL is linked to D-Mannose 6-phosphate (relation type not given)
scrA/Ssal_01653 [bglF] is linked to Arbutin 6-phosphate/Salicin 6-phosphate (relation type not given)
scrA is linked to Sucrose 6-phosphate (relation type not given)
treB is linked to alpha,alpha'-Trehalose 6-phosphate (relation type not given)
The complex of ulaA + ulaB is linked to L-Ascorbate 6-phosphate (relation type not given)
celB is linked to N,N'-Diacetylchitobiose 6'-phosphate/6-Phospho-beta-D-glucosyl-(1,4)-D-glucose (relation type not given)
hpr -> fruA (phosphorylation)
D-Mannose is linked to the complex of manJ/manN + manI/manM + manH/manL (relation type not given)
fruK is linked to beta-D-Fructose 1,6-bisphosphate (relation type not given)
Sucrose is linked to scrA (relation type not given)
Arbutin/Salicin is linked to scrA/Ssal_01653 [bglF] (relation type not given)
alpha,alpha-Trehalose is linked to treB (relation type not given)
Ascorbate is linked to the complex of ulaA + ulaB (relation type not given)
Cellobiose/Chitobiose is linked to celB (relation type not given)

## Genes
ptsI (Ssal_01362): phosphoenolpyruvate-protein phosphotransferase [K08483; EC 2.7.3.9]
hpr (Ssal_01363): phosphocarrier protein HPr [K02784]
ptsG (Ssal_01989): pts system, iibc component [K20108; EC 2.7.1.208]
scrA (Ssal_00287): pts system, sucrose-specific iibc component [K02810; EC 2.7.1.211]
scrA (Ssal_00054): pts system beta-glucoside-specific eiibca component [K02757; EC 2.7.1.-]
Ssal_01653: pts system beta-glucoside-specific eiibca component [K02757; EC 2.7.1.-]
treB (Ssal_00119): pts system, trehalose-specific iibc component [K02819; EC 2.7.1.201]
celB (Ssal_00790): cellobiose-specific PTS system IIC component [K02761]
manH (Ssal_01861): mannose-specific phosphotransferase system component IIAB high [K02794; EC 2.7.1.191]
manL (Ssal_01865): mannose-specific phosphotransferase system component IIAB [K02794; EC 2.7.1.191]
manI (Ssal_01862): mannose-specific phosphotransferase system component IIC high [K02795]
manM (Ssal_01866): mannose-specific phosphotransferase system component IIC [K02795]
manJ (Ssal_01863): mannose-specific phosphotransferase system component IID high [K02796]
manN (Ssal_01867): mannose-specific phosphotransferase system component IID [K02796]
ulaB (Ssal_01502): Putative PTS system, lactose/cellobiose-specific, IIB subunit [K02822; EC 2.7.1.194]
ulaA (Ssal_01501): PTS family ascorbate porter, IIC component [K03475]
fruA (Ssal_01791): iiabc fructose/xylitol-pts [K02770; EC 2.7.1.202]
fruK (Ssal_01792): 1-phosphofructokinase [K00882; EC 2.7.1.56]
